Path2Models BMID000000142151: Reactions with no subsystem
Organism: Treponema pallidum subsp. pallidum (strain Chicago)
1 reaction.

- glycine + L-tyrosine zwitterion + L-aspartate(1-) + L-lysinium(1+) + L-threonine zwitterion + L-isoleucine zwitterion + L-leucine zwitterion + L-valine zwitterion + L-argininium(1+) + L-asparagine zwitterion + glutamate(1-) + L-glutamine zwitterion + L-proline + L-histidine zwitterion + L-alanine zwitterion + L-serine + L-cysteine zwitterion + L-methionine zwitterion + L-phenylalanine + L-tryptophan zwitterion + AMP + GMP(3-) + CMP + UMP(2-) + dAMP + dGMP(2-) + dCMP(2-) + dTMP + glycogen + ATP => ADP + phosphate + biomass in the biomass. BIOMASS_REACTION, no gene assigned.